One subsystem of Path2Models BMID000000140787, a genome-scale metabolic model of Dyadobacter fermentans (strain ATCC 700827 / DSM 18053 / NS114): 13 reactions and 20 genes.
The model assigns no subsystems; reactions are grouped by the KEGG pathway of their KEGG reaction, so a group may be only a fragment of its pathway. Arrows are two-way because the pipeline did not curate directions.

- Thiamin triphosphate + ADP ⇌ ATP + Thiamine diphosphate in the intracellular. ATP:thiamine-diphosphate phosphotransferase (EC 2.7.4.15, 2.7.6.2), encoded by Dfer_4449. KEGG R00616.
- ATP + thiamine(1+) monophosphate(2-) ⇌ ADP + Thiamine diphosphate in the intracellular. ATP:thiamin-phosphate phosphotransferase (EC 2.7.4.16), encoded by Dfer_3561 or MetaCyc_GI24_3581_MONOMER. KEGG R00617.
- H(+) + AMP + Thiamine diphosphate ⇌ ATP + Thiamine in the intracellular. ATP:thiamine diphosphotransferase (EC 2.7.6.2), encoded by Dfer_4449. KEGG R00619.
- H2O + Thiamine ⇌ H(+) + 4-amino-5-hydroxymethyl-2-methylpyrimidine + 5-(2-hydroxyethyl)-4-methylthiazole in the intracellular. Thiamin hydrolase (EC 3.5.99.2), encoded by Dfer_4829. KEGG R02133.
- 4-amino-5-hydroxymethyl-2-methylpyrimidine ⇌ 5-amino-1-(5-phosphonato-D-ribosyl)imidazol-3-ium in the intracellular. R03472, encoded by Dfer_2459. KEGG R03472.
- H(+) + ADP + 4-amino-2-methyl-5-phosphonatomethylpyrimidine(2-) ⇌ ATP + 4-amino-5-hydroxymethyl-2-methylpyrimidine in the intracellular. ATP:4-amino-5-hydroxymethyl-2-methylpyrimidine 5-phosphotransferase (EC 2.7.1.49), encoded by Dfer_4828 or MetaCyc_GI24_4870_MONOMER. KEGG R03471.
- H(+) + ADP + 4-methyl-5-(2-phosphonatooxyethyl)thiazole(2-) ⇌ ATP + 5-(2-hydroxyethyl)-4-methylthiazole in the intracellular. ATP:4-methyl-5-(2-hydroxyethyl)-thiazole 2-phosphotransferase (EC 2.7.1.50), encoded by Dfer_4826 or MetaCyc_GI24_4868_MONOMER. KEGG R04448.
- H2O + Thiamine diphosphate ⇌ H(+) + thiamine(1+) monophosphate(2-) + phosphate in the intracellular. Thiamin diphosphate phosphohydrolase (EC 3.6.1.15), encoded by Dfer_3561. KEGG R00615.
- H(+) + 2-Methyl-4-amino-5-hydroxymethylpyrimidine diphosphate + 4-methyl-5-(2-phosphonatooxyethyl)thiazole(2-) ⇌ diphosphate(3-) + thiamine(1+) monophosphate(2-) in the intracellular. 2-methyl-4-amino-5-hydroxymethylpyrimidine-diphosphate:4-methyl-5-(2-phosphoethyl)-thiazole 2-methyl-4-aminopyridine-5-methenyltransferase (EC 2.5.1.3), encoded by Dfer_2460 or Dfer_4827 or MetaCyc_GI24_2467_MONOMER or MetaCyc_GI24_4869_MONOMER. KEGG R03223.
- Thiamin triphosphate + H2O ⇌ H(+) + Thiamine diphosphate + phosphate in the intracellular. Thiamin-triphosphate phosphohydrolase (EC 3.6.1.28), encoded by Dfer_4449. KEGG R00618.
- L-cysteine zwitterion + [Enzyme]-cysteine ⇌ L-alanine zwitterion + [Enzyme]-S-sulfanylcysteine in the intracellular. L-cysteine:[ThiI] sulfurtransferase (EC 2.8.1.7), encoded by Dfer_2039 or Dfer_2049 or Dfer_4416 or Dfer_5192 or Dfer_5780. KEGG R07460.
- 2-Methyl-4-amino-5-hydroxymethylpyrimidine diphosphate + ADP ⇌ ATP + 4-amino-2-methyl-5-phosphonatomethylpyrimidine(2-) in the intracellular. ATP:4-amino-2-methyl-5-phosphomethylpyrimidine phosphotransferase (EC 2.7.4.7), encoded by Dfer_4828 or MetaCyc_GI24_4870_MONOMER. KEGG R04509.
- H(+) + pyruvate + D-glyceraldehyde 3-phosphate ⇌ CO(2) + 1-deoxy-D-xylulose 5-phosphate(2-) in the intracellular. 1-Deoxy-D-xylulose-5-phosphate pyruvate-lyase (carboxylating) (EC 2.2.1.7), encoded by Dfer_3808 or MetaCyc_GI24_3837_MONOMER. KEGG R05636.

Subsystem: Thiamine metabolism